One subsystem of bsubtilis (hollowjellyfish0405/GEM-Analysis-gapseq-AlphaGEM-Zebrafish), a genome-scale metabolic model of an organism or community that the file does not name: 5 reactions and 3 genes.

1. 6-Phospho-D-gluconate hydro-lyase(2-dehydro-3-deoxy-6-phospho-D-gluconate-forming), EC 4.2.1.12
   6-Phospho-D-gluconate => H2O + 2-Keto-3-deoxy-6-phosphogluconate  (cytosol)
   Genes: sp_P51785_P51785

2. 2-dehydro-3-deoxy-D-gluconate-6-phosphate D-glyceraldehyde-3-phosphate-lyase, EC 4.1.2.55, 4.1.2.14
   2-Keto-3-deoxy-6-phosphogluconate <=> Pyruvate + Glyceraldehyde3-phosphate  (cytosol)
   Genes: sp_P50846_P50846

3. 2-dehydro-3-deoxy-D-galactonate-6-phosphate D-glyceraldehyde-3-phosphate-lyase (pyruvate-forming), EC 4.1.2.55, 4.1.2.14
   2-Dehydro-3-deoxy-D-galactonate 6-phosphate <=> Pyruvate + Glyceraldehyde3-phosphate  (cytosol)
   Genes: sp_P50846_P50846

4. D-4-Hydroxy-2-oxoglutarate glyoxylate-lyase, EC 4.1.2.55, 4.1.2.14
   (2R)-2-hydroxy-4-oxopentanedioate <=> Pyruvate + Glyoxalate  (cytosol)
   Genes: sp_Q9KWU4_Q9KWU4 or sp_P50846_P50846

5. 6-Phospho-D-gluconate hydro-lyase(2-dehydro-3-deoxy-6-phospho-D-gluconate-forming), EC 4.2.1.12
   6-Phospho-D-gluconate => H2O + 2-Dehydro-3-deoxy-D-galactonate 6-phosphate  (cytosol)
   Genes: sp_P51785_P51785

Genes: sp_P50846_P50846, sp_P51785_P51785, sp_Q9KWU4_Q9KWU4

Subsystem: Entner-Doudoroff shunt